Purine synthesis in Escherichia coli KTE91
Subsystem of AGORA2 Escherichia coli KTE91, a genome-scale metabolic model of Escherichia coli KTE91, version 2.01. It holds 13 reactions and 14 genes.

1. adenylsuccinate lyase (ADSL1r), EC 4.3.2.2
   N6-(1,2-Dicarboxyethyl)-AMP <-> AMP + Fumarate  (cytosol)
   Genes: (WP_000423729.1 or A1WA_RS17585) or (A1WA_RS17585 or WP_000423729.1)

2. adenylosuccinate lyase (ADSL2r), EC 4.3.2.2
   (S)-2-[5-Amino-1-(5-phospho-D-ribosyl)imidazole-4-carboxamido]succinate <-> 5-Amino-1-(5-Phospho-D-ribosyl)imidazole-4-carboxamide + Fumarate  (cytosol)
   Genes: (A1WA_RS17585 or WP_000423729.1) or (A1WA_RS17585 or WP_000423729.1)

3. Phosphoribosylaminoimidazolecarboxamide Formyltransferase (AICART), EC 2.1.2.3
   10-Formyltetrahydrofolate + 5-Amino-1-(5-Phospho-D-ribosyl)imidazole-4-carboxamide <-> 5-Formamido-1-(5-phospho-D-ribosyl)imidazole-4-carboxamide + 5,6,7,8-Tetrahydrofolate  (cytosol)
   Genes: 1182694.3.4293_12.peg

4. IMP Cyclohydrolase (IMPC), EC 2.1.2.3, 3.5.4.10
   H2O + IMP <-> 5-Formamido-1-(5-phospho-D-ribosyl)imidazole-4-carboxamide  (cytosol)
   Genes: 1182694.3.4293_12.peg

5. Glutamine Phosphoribosyldiphosphate Amidotransferase (GLUPRT), EC 2.4.2.14
   L-glutamine + H2O + 5-Phospho-alpha-D-ribose 1-diphosphate -> L-glutamate + Diphosphate + 5-Phospho-beta-D-ribosylamine  (cytosol)
   Genes: 1182694.3.2423.peg

6. phosphoribosylglycinamide synthetase (PRAGS), EC 6.3.4.13
   ATP + Glycine + 5-Phospho-beta-D-ribosylamine -> ADP + N1-(5-Phospho-D-ribosyl)glycinamide + H+ + phosphate  (cytosol)
   Genes: 1182694.3.4292.peg

7. phosphoribosylglycinamide formyltransferase, irreversible (GARFTi), EC 2.1.2.2
   10-Formyltetrahydrofolate + N1-(5-Phospho-D-ribosyl)glycinamide -> N2-Formyl-N1-(5-phospho-D-ribosyl)glycinamide + H+ + 5,6,7,8-Tetrahydrofolate  (cytosol)
   Genes: 1182694.3.1848_4.peg or 1182694.3.2642_3.peg

8. Phosphoribosylformylglycinamidine Synthase (PRFGS), EC 6.3.5.3
   ATP + N2-Formyl-N1-(5-phospho-D-ribosyl)glycinamide + L-glutamine + H2O -> ADP + 2-(Formamido)-N1-(5-phospho-D-ribosyl)acetamidine + L-glutamate + H+ + phosphate  (cytosol)
   Genes: 1182694.3.2704_5_6.peg or 1182694.3.2704_5_6.peg

9. phosphoribosylaminoimidazole synthase (PRAIS), EC 6.3.3.1
   ATP + 2-(Formamido)-N1-(5-phospho-D-ribosyl)acetamidine -> ADP + 5-amino-1-(5-phospho-D-ribosyl)imidazole + 2 H+ + phosphate  (cytosol)
   Genes: 1182694.3.2641_8.peg

10. Phosphoribosylaminoimidazole carboxylase (AIRC4), EC 4.1.1.21
   5-amino-1-(5-phospho-D-ribosyl)imidazole + ATP + Bicarbonate -> 5-amino-1-(5-phospho-D-ribosyl)imidazole-4-carboxylate + ADP + H+ + phosphate  (cytosol)
   Genes: 1182694.3.509_9.peg

11. phosphoribosylaminoimidazolesuccinocarboxamide synthase (PRASCSi), EC 6.3.2.6
   5-amino-1-(5-phospho-D-ribosyl)imidazole-4-carboxylate + L-aspartate + ATP -> (S)-2-[5-Amino-1-(5-phospho-D-ribosyl)imidazole-4-carboxamido]succinate + ADP + H+ + phosphate  (cytosol)
   Genes: 1182694.3.2611_10.peg

12. GAR transformylase-T (GART), EC 2.1.2.-
   ATP + Formate + N1-(5-Phospho-D-ribosyl)glycinamide -> ADP + N2-Formyl-N1-(5-phospho-D-ribosyl)glycinamide + H+ + phosphate  (cytosol)
   Genes: A1WA_RS14400 or WP_000173511.1

13. Insosine Kinase (INSK), EC 2.7.1.73
   ATP + Inosine -> ADP + H+ + IMP  (cytosol)
   Genes: A1WA_RS21010